Lactobacillus spicheri DSM 15429 (Tjmoutinho/Lactobacillus): Reactions with no subsystem (part 1 of 2)
Organism: Levilactobacillus spicheri DSM 15429
277 reactions and 204 genes.

reaction | equation | compartment | EC | gene rule | PMID
rxn00390_c: N-Acyl-L-aspartate amidohydrolase | H2O + N-Acyl-L-aspartate <-> L-Aspartate + Carboxylic acid | cytosol | 3.5.1.15 | 1423805_._4_._peg_._1196 | -
rxn12637_c: aminopeptidase | H2O + gly-asp-L <-> Glycine + L-Aspartate | cytosol | 3.4.13.18 | (1423805_._4_._peg_._1828 or 1423805_._4_._peg_._407) or 1423805_._4_._peg_._631 | -
rxn12846_c: Gly-Phe aminopeptidase | H2O + Gly-Phe <-> Glycine + L-Phenylalanine | cytosol | 3.4.11.2 | (1423805_._4_._peg_._1828 or 1423805_._4_._peg_._407) or 1423805_._4_._peg_._631 | -
rxn12641_c: aminopeptidase | H2O + L-alanylglycine <-> Glycine + L-Alanine | cytosol | 3.4.13.18 | (1423805_._4_._peg_._1828 or 1423805_._4_._peg_._407) or 1423805_._4_._peg_._631 | -
rxn12847_c: Gly-Try aminopeptidase | H2O + Gly-Tyr <-> Glycine + L-Tyrosine | cytosol | 3.4.11.2 | (1423805_._4_._peg_._1828 or 1423805_._4_._peg_._407) or 1423805_._4_._peg_._631 | -
rxn12646_c: aminopeptidase | H2O + Gly-Gln <-> Glycine + L-Glutamine | cytosol | 3.4.13.18 | (1423805_._4_._peg_._1828 or 1423805_._4_._peg_._407) or 1423805_._4_._peg_._631 | -
rxn12844_c: Gly-Cys aminopeptidase | H2O + Gly-Cys <-> Glycine + L-Cysteine | cytosol | 3.4.11.2 | (1423805_._4_._peg_._1828 or 1423805_._4_._peg_._407) or 1423805_._4_._peg_._631 | -
rxn12634_c: methionyl aminopeptidase | H2O + gly-glu-L <-> L-Glutamate + Glycine | cytosol | - | (1423805_._4_._peg_._1828 or 1423805_._4_._peg_._407) or 1423805_._4_._peg_._631 | -
rxn01210_c: 10-Formyltetrahydrofolate:L-glutamate ligase (ADP-forming) | ATP + L-Glutamate + 10-Formyltetrahydrofolate -> ADP + Phosphate + H+ + 10-Formyl-THF-L-glutamate | cytosol | 6.3.2.12, 6.3.2.17 | 1423805_._4_._peg_._84 and 1423805_._4_._peg_._84 | -
rxn12640_c: methionyl aminopeptidase | H2O + ala-L-glu-L <-> L-Glutamate + L-Alanine | cytosol | - | (1423805_._4_._peg_._1828 or 1423805_._4_._peg_._407) or 1423805_._4_._peg_._631 | -
rxn02339_c: 4-Hydroxy-L-glutamate:2-oxoglutarate aminotransferase | 2-Oxoglutarate + 4-Hydroxy-L-glutamate <-> L-Glutamate + 4-Hydroxy-2-oxoglutarate | cytosol | 2.6.1.23 | 1423805_._4_._peg_._2510 or 1423805_._4_._peg_._37 | -
rxn00181_c: ATP:L-glutamate 1-phosphotransferase | ATP + L-Glutamate + H+ <-> ADP + L-Glutamyl 1-phosphate | cytosol | 2.7.2.13 | 1423805_._4_._peg_._1520 | -
bio1: GramPositiveBiomass auto biomass | 41.2914 ATP + 0.00793966 NAD + 0.00793966 NADP + 0.00793966 CoA + 0.00793966 FAD + 0.00793966 Pyridoxal phosphate + 0.00793966 S-Adenosyl-L-methionine + 0.261005 L-Glutamate + 0.00793966 Heme + 0.00793966 Mn2+ + 0.409331 Glycine + 0.00793966 Zn2+ + 0.267561 L-Alanine + 0.0424026 GTP + 0.323695 L-Lysine + 0.148326 L-Aspartate + 0.00793966 GSH + 0.00793966 Sulfate + 0.193398 L-Arginine + 0.0261242 CTP + 0.261005 L-Glutamine + 0.216753 L-Serine + 0.00793966 TPP + 0.00793966 Cu2+ + 0.113498 L-Methionine + 0.0282247 UTP + 0.00793966 Ca2+ + 0.0544956 L-Tryptophan + 0.176189 L-Phenylalanine + 41.257 H+ + 0.11104 L-Tyrosine + 0.056954 L-Cysteine + 0.00793966 Tetrahydrofolate + 0.00793966 Cl- + 0.34746 L-Leucine + 0.0118478 dATP + 0.00793966 Putrescine + 0.0819482 L-Histidine + 0.161028 L-Proline + 0.148326 L-Asparagine + 0.00793966 Co2+ + 0.307716 L-Valine + 0.186842 L-Threonine + 0.00793966 Calomide + 0.00793966 10-Formyltetrahydrofolate + 0.00793966 K+ + 0.00793966 Riboflavin + 0.015024 dGTP + 0.00793966 Mg + 0.00793966 Spermidine + 0.270429 L-Isoleucine + 0.00793966 5-Methyltetrahydrofolate + 0.015024 dCTP + 0.0118478 TTP + 0.00793966 Siroheme + 0.00180606 Bactoprenyl diphosphate + 0.00793966 Fe2+ + 0.00793966 fe3 + 0.00180606 tcam + 0.00793966 ACP + 0.00793966 2-Demethylmenaquinone 8 + 0.00793966 Menaquinone 8 + 0.00858713 phosphatidylethanolamine dioctadecanoyl + 0.00858713 Phosphatidylglycerol dioctadecanoyl + 0.00793966 Ubiquinone-8 + 0.00180606 Peptidoglycan polymer (n subunits) + 0.00180606 glycerol teichoic acid (n=45), linked, unsubstituted + 0.00180606 glycerol teichoic acid (n=45), linked, D-ala substituted + 0.00180606 glycerol teichoic acid (n=45), linked, glucose substituted + 0.00858713 Diisoheptadecanoylphosphatidylethanolamine + 0.00858713 Dianteisoheptadecanoylphosphatidylethanolamine + 0.00858713 Diisoheptadecanoylphosphatidylglycerol + 0.00858713 Dianteisoheptadecanoylphosphatidylglycerol + 0.00180606 Stearoyllipoteichoic acid (n=24), linked, unsubstituted + 0.00180606 Isoheptadecanoyllipoteichoic acid (n=24), linked, unsubstituted + 0.00180606 Anteisoheptadecanoyllipoteichoic acid (n=24), linked, unsubstituted + 0.00180606 Stearoyllipoteichoic acid (n=24), linked, glucose substituted + 0.00180606 Isoheptadecanoyllipoteichoic acid (n=24), linked, glucose substituted + 0.00180606 Anteisoheptadecanoyllipoteichoic acid (n=24), linked, glucose substituted + 0.00180606 Stearoyllipoteichoic acid (n=24), linked, N-acetyl-D-glucosamine + 0.00180606 Isoheptadecanoyllipoteichoic acid (n=24), linked, N-acetyl-D-glucosamine + 0.00180606 Anteisoheptadecanoyllipoteichoic acid (n=24), linked, N-acetyl-D-glucosamine + 0.00180606 Stearoyllipoteichoic acid (n=24), linked, D-alanine substituted + 0.00180606 Isoheptadecanoyllipoteichoic acid (n=24), linked, D-alanine substituted + 0.00180606 Anteisoheptadecanoyllipoteichoic acid (n=24), linked, D-alanine substituted + 0.00858713 Stearoylcardiolipin (B. subtilis) + 0.00858713 Isoheptadecanoylcardiolipin (B. subtilis) + 0.00858713 Anteisoheptadecanoylcardiolipin (B. subtilis) + Protein biosynthesis + DNA replication + RNA transcription -> 45.354 H2O + 41.257 ADP + 41.2491 Phosphate + 0.18489 PPi + 0.00793966 Dimethylbenzimidazole + 0.00793966 Cobinamide + Biomass + 0.00793966 apo-ACP + 0.00722423 Peptidoglycan polymer (n-1 subunits) | cytosol | - | - | -
rxn10195_c: Teichoic acid (glucose substituted) export | Prenol-45n teichoic acid-glucose substituted + Peptidoglycan polymer (n-1 subunits) <-> H+ + Undecaprenylphosphate + glycerol teichoic acid (n=45), linked, glucose substituted | cytosol | 3.6.3.40 | 1423805_._4_._peg_._1491 and 1423805_._4_._peg_._2271 | -
rxn10194_c: Teichoic acid (unsubstituted) export | Prenol-45n teichoic acid + Peptidoglycan polymer (n-1 subunits) <-> H+ + Undecaprenylphosphate + glycerol teichoic acid (n=45), linked, unsubstituted | cytosol | 3.6.3.40 | 1423805_._4_._peg_._1491 and 1423805_._4_._peg_._2271 | -
rxn10196_c: Teichoic acid (D-alanine substituted) export | Prenol-45n teichoic acid-alanine substituted + Peptidoglycan polymer (n-1 subunits) <-> H+ + Undecaprenylphosphate + glycerol teichoic acid (n=45), linked, D-ala substituted | cytosol | 3.6.3.40 | 1423805_._4_._peg_._1491 and 1423805_._4_._peg_._2271 | -
rxn10199_c: Peptidoglycan subunit synthesis | Undecaprenyl-diphospho-N-acetylmuramoyl--N-acetylglucosamine-L-ala-D-glu-meso-2-6-diaminopimeloyl-D-ala-D-ala + Peptidoglycan polymer (n-1 subunits) <-> Bactoprenyl diphosphate + Peptidoglycan polymer (n subunits) | cytosol | - | 1423805_._4_._peg_._2096 or 1423805_._4_._peg_._824 | -
rxn12644_c: methionyl aminopeptidase | H2O + ala-L-Thr-L <-> L-Alanine + L-Threonine | cytosol | - | (1423805_._4_._peg_._1828 or 1423805_._4_._peg_._407) or 1423805_._4_._peg_._631 | -
rxn12639_c: aminopeptidase | H2O + Ala-Gln <-> L-Alanine + L-Glutamine | cytosol | 3.4.13.18 | (1423805_._4_._peg_._1828 or 1423805_._4_._peg_._407) or 1423805_._4_._peg_._631 | -
rxn12633_c: aminopeptidase | H2O + ala-L-asp-L <-> L-Alanine + L-Aspartate | cytosol | 3.4.13.18 | (1423805_._4_._peg_._1828 or 1423805_._4_._peg_._407) or 1423805_._4_._peg_._631 | -
rxn12642_c: aminopeptidase | H2O + Ala-His <-> L-Alanine + L-Histidine | cytosol | 3.4.13.18 | (1423805_._4_._peg_._1828 or 1423805_._4_._peg_._407) or 1423805_._4_._peg_._631 | -
rxn12636_c: methionyl aminopeptidase | H2O + H+ + met-L-ala-L <-> L-Alanine + L-Methionine | cytosol | - | (1423805_._4_._peg_._1828 or 1423805_._4_._peg_._407) or 1423805_._4_._peg_._631 | -
rxn12635_c: aminopeptidase | H2O + Gly-Met <-> Glycine + L-Methionine | cytosol | 3.4.13.18 | (1423805_._4_._peg_._1828 or 1423805_._4_._peg_._407) or 1423805_._4_._peg_._631 | -
rxn12845_c: Gly-Leu aminopeptidase | H2O + Gly-Leu <-> Glycine + L-Leucine | cytosol | 3.4.11.2 | (1423805_._4_._peg_._1828 or 1423805_._4_._peg_._407) or 1423805_._4_._peg_._631 | -
rxn03094_c: Glycodeoxycholate amidohydrolase | H2O + Glycodeoxycholate <-> Glycine + Deoxycholate | cytosol | 3.5.1.24 | 1423805_._4_._peg_._1395 or 1423805_._4_._peg_._2263 | -
rxn12645_c: methionyl aminopeptidase | H2O + gly-asn-L <-> Glycine + L-Asparagine | cytosol | - | (1423805_._4_._peg_._1828 or 1423805_._4_._peg_._407) or 1423805_._4_._peg_._631 | -
rxn03095_c: Taurodeoxycholate amidohydrolase | H2O + Taurodeoxycholate <-> Taurine + Deoxycholate | cytosol | 3.5.1.24 | 1423805_._4_._peg_._1395 or 1423805_._4_._peg_._2263 | -
rxn09310_c: thiazole phosphate synthesis | ATP + L-Tyrosine + L-Cysteine + 1-deoxy-D-xylulose5-phosphate -> H2O + CO2 + PPi + AMP + L-Alanine + 2 H+ + 4-Methyl-5--2-phosphoethyl-thiazole + 4-Hydroxy-benzylalcohol | cytosol | - | 1423805_._4_._peg_._2047 | -
rxn06062_c: O-Acylcarnitine acylhydrolase | H2O + O-Acylcarnitine <-> Carboxylic acid + H+ + Carnitine | cytosol | 3.1.1.28 | 1423805_._4_._peg_._330 or 1423805_._4_._peg_._367 | -
rxn05824_c: Acyl-CoA hydrolase | H2O + Acyl-CoA <-> CoA + Carboxylic acid + 2 H+ | cytosol | 3.1.2.18, 3.1.2.19, 3.1.2.20 | 1423805_._4_._peg_._1034 | -
rxn07056_c: rxn07056 | H2O + Amide <-> NH3 + Carboxylic acid | cytosol | 3.5.1.1, 3.5.1.12, 3.5.1.19 | 1423805_._4_._peg_._1733 or 1423805_._4_._peg_._300 or 1423805_._4_._peg_._449 or 1423805_._4_._peg_._450 | -
rxn05250_c: FACOAL160(ISO) | ATP + CoA + fa6 -> PPi + AMP + fa6coa | cytosol | 6.2.1.3 | 1423805_._4_._peg_._2492 | -
rxn10297_c: isohexadecanoyl-lipoteichoic acid synthesis (n=24), linked, unsubstituted | 24 CDPglycerol + Diglucosyl-1,2 diisohexadecanoylglycerol <-> 24 CMP + 24 H+ + Isohexadecanoyllipoteichoic acid (n=24), linked, unsubstituted | cytosol | 2.7.8.12 | 1423805_._4_._peg_._2272 | -
rxn10324_c: isohexadecanoyl-lipoteichoic acid synthesis (n=24), unlinked, D-alanine substituted | 24 ATP + 24 D-Alanine + Isohexadecanoyllipoteichoic acid (n=24), linked, unsubstituted -> 24 PPi + 24 AMP + 48 H+ + Isohexadecanoyllipoteichoic acid (n=24), linked, D-alanine substituted | cytosol | - | 1423805_._4_._peg_._2247 | -
rxn10306_c: isohexadecanoyl-lipoteichoic acid synthesis (n=24), linked, glucose substituted | 24 UDP-glucose + Isohexadecanoyllipoteichoic acid (n=24), linked, unsubstituted <-> 24 UDP + Isohexadecanoyllipoteichoic acid (n=24), linked, glucose substituted | cytosol | 2.4.1.52 | 1423805_._4_._peg_._2075 | -
rxn02632_c: (S,S)-Butane-2,3-diol:NAD+ oxidoreductase | NAD + (S,S)-2,3-Butanediol <-> NADH + H+ + (S)-Acetoin | cytosol | - | 1423805_._4_._peg_._226 or 1423805_._4_._peg_._227 | -
rxn13783_c: DNA replication | -> DNA replication | cytosol | - | (1423805_._4_._peg_._1009 or 1423805_._4_._peg_._2306) and 1423805_._4_._peg_._1043 and 1423805_._4_._peg_._1044 and 1423805_._4_._peg_._1047 and 1423805_._4_._peg_._1048 and 1423805_._4_._peg_._1050 and 1423805_._4_._peg_._1427 and 1423805_._4_._peg_._1576 and 1423805_._4_._peg_._1589 and 1423805_._4_._peg_._2005 and 1423805_._4_._peg_._2300 and 1423805_._4_._peg_._2307 and 1423805_._4_._peg_._2316 and 1423805_._4_._peg_._600 and 1423805_._4_._peg_._615 and 1423805_._4_._peg_._682 and 1423805_._4_._peg_._928 and 1423805_._4_._peg_._929 and 1423805_._4_._peg_._936 | -
rxn03046_c: ATP:guanidinoethyyl-methyl-phosphate phosphotransferase | ATP + Guanidinoethyl methyl phosphate <-> ADP + H+ + N'-Phosphoguanidinoethyl methyl phosphate | cytosol | 2.7.3.7 | 1423805_._4_._peg_._1488 | -
rxn00771_c: ATP:D-ribose-5-phosphate 1-phosphotransferase | ATP + H+ + ribose-5-phosphate <-> ADP + Ribose 1,5-bisphosphate | cytosol | 2.7.1.18 | 1423805_._4_._peg_._122 | -
rxn03463_c: rxn03463 | CMP-N-acetylneuraminate + GT1a <-> CMP + H+ + GQ1 | cytosol | 2.4.99.8 | 1423805_._4_._peg_._624 | -
rxn03465_c: Acylneuraminyl hydrolase | Neu5Ac + GT1b <-> H2O + GQ1 | cytosol | 3.2.1.18 | 1423805_._4_._peg_._1274 or 1423805_._4_._peg_._448 | -
rxn00816_c: Lactose galactohydrolase | H2O + LACT <-> D-Glucose + Galactose | cytosol | 3.2.1.108, 3.2.1.23 | 1423805_._4_._peg_._1800 or (1423805_._4_._peg_._1273 or 1423805_._4_._peg_._2394) or 1423805_._4_._peg_._1799 or (1423805_._4_._peg_._1273 or 1423805_._4_._peg_._2394) | -
rxn08934_c: Maltodextrin glucosidase (maltopentaose) | H2O + Maltopentaose <-> D-Glucose + Maltotetraose | cytosol | - | 1423805_._4_._peg_._1134 or 1423805_._4_._peg_._1951 | -
rxn00013_c: D-Glucose-1-phosphate:D-glucose-1-phosphate 6-phosphotransferase | 2 H+ + 2 Glucose-1-phosphate <-> D-Glucose + D-glucose-1,6-biphosphate | cytosol | 2.7.1.41 | 1423805_._4_._peg_._2467 | -
rxn08935_c: Maltodextrin glucosidase (maltohexaose) | H2O + Maltohexaose <-> D-Glucose + Maltopentaose | cytosol | - | 1423805_._4_._peg_._1134 or 1423805_._4_._peg_._1951 | -
rxn08933_c: Maltodextrin glucosidase (maltotetraose) | H2O + Maltotetraose <-> D-Glucose + Amylotriose | cytosol | - | 1423805_._4_._peg_._1134 or 1423805_._4_._peg_._1951 | -
rxn00223_c: D-glucose aldose-ketose-isomerase | D-Glucose <-> D-Fructose | cytosol | 5.3.1.5 | 1423805_._4_._peg_._1695 or 1423805_._4_._peg_._1451 | -
rxn00547_c: ATP:D-fructose 6-phosphotransferase | ATP + D-Fructose <-> ADP + H+ + D-fructose-6-phosphate | cytosol | 2.7.1.1, 2.7.1.4 | 1423805_._4_._peg_._1177 | -
rxn00557_c: ITP:D-fructose-6-phosphate 1-phosphotransferase | ITP + D-fructose-6-phosphate <-> H+ + IDP + D-fructose-1,6-bisphosphate | cytosol | 2.7.1.11 | 1423805_._4_._peg_._183 or 1423805_._4_._peg_._2121 | -
rxn00556_c: UTP:D-fructose-6-phosphate 1-phosphotransferase | UTP + D-fructose-6-phosphate <-> UDP + H+ + D-fructose-1,6-bisphosphate | cytosol | 2.7.1.11 | 1423805_._4_._peg_._183 or 1423805_._4_._peg_._2121 | -
rxn04043_c: ADP:D-fructose-6-phosphate 1-phosphotransferase | ADP + D-fructose-6-phosphate <-> AMP + 2 H+ + D-fructose-1,6-bisphosphate | cytosol | 2.7.1.146 | 1423805_._4_._peg_._2032 | -
rxn00554_c: CTP:D-fructose-6-phosphate 1-phosphotransferase | CTP + D-fructose-6-phosphate <-> H+ + CDP + D-fructose-1,6-bisphosphate | cytosol | 2.7.1.11 | 1423805_._4_._peg_._183 or 1423805_._4_._peg_._2121 | -
rxn00558_c: D-glucose-6-phosphate aldose-ketose-isomerase | D-glucose-6-phosphate <-> D-fructose-6-phosphate | cytosol | 5.3.1.9 | 1423805_._4_._peg_._1451 | -
rxn00550_c: beta-D-fructose-2,6-bisphosphate 2-phosphohydrolase | H2O + D-Fructose 2,6-bisphosphate <-> Phosphate + 2 H+ + D-fructose-6-phosphate | cytosol | 3.1.3.46 | 1423805_._4_._peg_._811 | -
rxn08936_c: Maltodextrin glucosidase (maltoheptaose) | H2O + Maltoheptaose <-> D-Glucose + Maltohexaose | cytosol | - | 1423805_._4_._peg_._1134 or 1423805_._4_._peg_._1951 | -
rxn09978_c: beta-glucosidase (methyl-alpha-D-glucoside) | H2O + alpha-Methyl-D-glucoside <-> D-Glucose + Methanol | cytosol | 3.2.1.21 | 1423805_._4_._peg_._1274 or 1423805_._4_._peg_._448 | -
rxn09979_c: beta-glucosidase | H2O + beta-Methylglucoside <-> D-Glucose + Methanol | cytosol | 3.2.1.21 | 1423805_._4_._peg_._1274 or 1423805_._4_._peg_._448 | -
rxn03462_c: Gal-beta1->3GalNAc-beta1->4Gal-beta1->4Glc-beta1->1'Cer galactohydrolase | H2O + GA1 <-> Galactose + GA2 | cytosol | 3.2.1.23 | 1423805_._4_._peg_._1273 or 1423805_._4_._peg_._2394 | -
rxn06752_c: rxn06752 | H2O + GM2 <-> Neu5Ac + GA2 | cytosol | 3.2.1.18 | 1423805_._4_._peg_._1274 or 1423805_._4_._peg_._448 | -
rxn06394_c: rxn06394 | Neu5Ac + LacCer <-> H2O + GM3 | cytosol | 3.2.1.18 | 1423805_._4_._peg_._1274 or 1423805_._4_._peg_._448 | -
rxn03467_c: rxn03467 | H2O + GT1b <-> Neu5Ac + GD1b | cytosol | 3.2.1.18 | 1423805_._4_._peg_._1274 or 1423805_._4_._peg_._448 | -
rxn06760_c: rxn06760 | Neu5Ac + GM1 <-> H2O + GD1a | cytosol | 3.2.1.18 | 1423805_._4_._peg_._1274 or 1423805_._4_._peg_._448 | -
rxn03185_c: rxn03185 | CMP-N-acetylneuraminate + GD1a <-> CMP + H+ + GT1b | cytosol | 2.4.99.8 | 1423805_._4_._peg_._624 | -
rxn06759_c: rxn06759 | CMP-N-acetylneuraminate + GM1 <-> CMP + H+ + GD1b | cytosol | 2.4.99.8 | 1423805_._4_._peg_._624 | -
rxn05814_c: ATP:nucleoside-phosphate phosphotransferase | ATP + Nucleoside phosphate <-> ADP + NDP | cytosol | 2.7.4.4 | 1423805_._4_._peg_._618 | -
rxn08296_c: diacylglycerol kinase (n-C14:1) | ATP + 1,2-Diacyl-sn-glycerol ditetradec-7-enoyl <-> ADP + 1,2-ditetradec-7-enoyl-sn-glycerol 3-phosphate | cytosol | 2.7.1.107 | 1423805_._4_._peg_._2281 | -
rxn08308_c: CDP-diacylglycerol synthetase (n-C14:1) | CTP + 1,2-ditetradec-7-enoyl-sn-glycerol 3-phosphate <-> PPi + H+ + CDP-1,2-ditetradec-7-enoylglycerol | cytosol | 2.7.7.41 | 1423805_._4_._peg_._2226 | -
rxn09110_c: Phosphatidylglycerol synthase (n-C14:1) | Glycerol-3-phosphate + CDP-1,2-ditetradec-7-enoylglycerol <-> CMP + Phosphatidylglycerophosphate ditetradec-7-enoyl | cytosol | 2.7.8.5 | 1423805_._4_._peg_._71 | -
rxn10254_c: anteisoheptadecanoyl-Diacylglycerol kinase | ATP + 1,2-Dianteisoheptadecanoyl-sn-glycerol <-> ADP + 1,2-dianteisoheptadecanoyl-sn-glycerol 3-phosphate | cytosol | 2.7.1.107 | 1423805_._4_._peg_._2281 | -
rxn10221_c: anteisoheptadecanoyl-phosphatidate cytidylyltransferase | CTP + 1,2-dianteisoheptadecanoyl-sn-glycerol 3-phosphate <-> PPi + H+ + CDP-1,2-dianteisoheptadecanoylglycerol | cytosol | 2.7.7.41 | 1423805_._4_._peg_._2226 | -
rxn10260_c: anteisoheptadecanoyl-CDPdiacylglycerol:sn-glycerol-3-phosphate 3-phosphatidyltransferase | Glycerol-3-phosphate + CDP-1,2-dianteisoheptadecanoylglycerol <-> CMP + Dianteisoheptadecanoylphosphatidylglycerophosphate | cytosol | 2.7.8.5 | 1423805_._4_._peg_._71 | -
rxn10266_c: anteisoheptadecanoyl-Phosphatidylglycerophosphate phosphohydrolase | H2O + Dianteisoheptadecanoylphosphatidylglycerophosphate -> Phosphate + H+ + Dianteisoheptadecanoylphosphatidylglycerol | cytosol | 3.1.3.27 | - | -
rxn10338_c: anteisoheptadecanoyl-cardiolipin synthase | 2 Dianteisoheptadecanoylphosphatidylglycerol -> Glycerol + Anteisoheptadecanoylcardiolipin (B. subtilis) | cytosol | - | - | -
rxn08669_c: Glycerophosphodiester phosphodiesterase (Glycerophosphoglycerol) | H2O + Glycerophosphoglycerol <-> H+ + Glycerol-3-phosphate + Glycerol | cytosol | 3.1.4.46 | 1423805_._4_._peg_._1215 or 1423805_._4_._peg_._2415 or 1423805_._4_._peg_._98 | -
rxn10262_c: isopentadecanoyl-CDPdiacylglycerol:sn-glycerol-3-phosphate 3-phosphatidyltransferase | Glycerol-3-phosphate + CDP-1,2-diisopentadecanoylglycerol <-> CMP + Diisopentadecanoylphosphatidylglycerophosphate | cytosol | 2.7.8.5 | 1423805_._4_._peg_._71 | -
rxn10263_c: anteisopentadecanoyl-CDPdiacylglycerol:sn-glycerol-3-phosphate 3-phosphatidyltransferase | Glycerol-3-phosphate + CDP-1,2-dianteisopentadecanoylglycerol <-> CMP + Dianteisopentadecanoylphosphatidylglycerophosphate | cytosol | 2.7.8.5 | 1423805_._4_._peg_._71 | -
rxn09111_c: Phosphatidylglycerol synthase (n-C16:0) | Glycerol-3-phosphate + CDP-1,2-dihexadecanoylglycerol <-> CMP + Phosphatidylglycerophosphate dihexadecanoyl | cytosol | 2.7.8.5 | 1423805_._4_._peg_._71 | -
rxn09114_c: Phosphatidylglycerol synthase (n-C18:1) | Glycerol-3-phosphate + CDP-1,2-dioctadec-11-enoylglycerol <-> CMP + Phosphatidylglycerophosphate dioctadec-11-enoyl | cytosol | 2.7.8.5 | 1423805_._4_._peg_._71 | -
rxn10264_c: isohexadecanoyl-CDPdiacylglycerol:sn-glycerol-3-phosphate 3-phosphatidyltransferase | Glycerol-3-phosphate + CDP-1,2-diisohexadecanoylglycerol <-> CMP + Diisohexadecanoylphosphatidylglycerophosphate | cytosol | 2.7.8.5 | 1423805_._4_._peg_._71 | -
rxn09113_c: Phosphatidylglycerol synthase (n-C18:0) | Glycerol-3-phosphate + CDP-1,2-dioctadecanoylglycerol <-> CMP + Phosphatidylglycerophosphate dioctadecanoyl | cytosol | 2.7.8.5 | 1423805_._4_._peg_._71 | -
rxn09109_c: Phosphatidylglycerol synthase (n-C14:0) | Glycerol-3-phosphate + CDP-1,2-ditetradecanoylglycerol <-> CMP + Phosphatidylglycerophosphate ditetradecanoyl | cytosol | 2.7.8.5 | 1423805_._4_._peg_._71 | -
rxn10259_c: isoheptadecanoyl-CDPdiacylglycerol:sn-glycerol-3-phosphate 3-phosphatidyltransferase | Glycerol-3-phosphate + CDP-1,2-diisoheptadecanoylglycerol <-> CMP + Diisoheptadecanoylphosphatidylglycerophosphate | cytosol | 2.7.8.5 | 1423805_._4_._peg_._71 | -
rxn10265_c: isoheptadecanoyl-Phosphatidylglycerophosphate phosphohydrolase | H2O + Diisoheptadecanoylphosphatidylglycerophosphate -> Phosphate + H+ + Diisoheptadecanoylphosphatidylglycerol | cytosol | 3.1.3.27 | - | -
rxn10337_c: isoheptadecanoyl-cardiolipin synthase | 2 Diisoheptadecanoylphosphatidylglycerol -> Glycerol + Isoheptadecanoylcardiolipin (B. subtilis) | cytosol | - | - | -
rxn10261_c: isotetradecanoyl-CDPdiacylglycerol:sn-glycerol-3-phosphate 3-phosphatidyltransferase | Glycerol-3-phosphate + CDP-1,2-diisotetradecanoylglycerol <-> CMP + Diisotetradecanoylphosphatidylglycerophosphate | cytosol | 2.7.8.5 | 1423805_._4_._peg_._71 | -
rxn09108_c: Phosphatidylglycerol synthase (n-C12:0) | Glycerol-3-phosphate + CDP-1,2-didodecanoylglycerol <-> CMP + Phosphatidylglycerophosphate didodecanoyl | cytosol | 2.7.8.5 | 1423805_._4_._peg_._71 | -
rxn09112_c: Phosphatidylglycerol synthase (n-C16:1) | Glycerol-3-phosphate + CDP-1,2-dihexadec-9-enoylglycerol <-> CMP + Phosphatidylglycerophosphate dihexadec-9-enoyl | cytosol | 2.7.8.5 | 1423805_._4_._peg_._71 | -
rxn08822_c: Lysophospholipase L2 (2-acylglycerophosphotidate, n-C18:0) | 2 H+ + Glycerol-3-phosphate + ocdca -> H2O + 2-octadecanoyl-sn-glycerol 3-phosphate | cytosol | 3.1.1.5 | - | -
rxn09128_c: Phospholipase A1 (phosphatidate, n-C18:0) (periplasm) | H+ + ocdca + 2-octadecanoyl-sn-glycerol 3-phosphate -> H2O + 1,2-dioctadecanoyl-sn-glycerol 3-phosphate | cytosol | 3.1.1.32 | - | -
rxn08311_c: CDP-diacylglycerol synthetase (n-C18:0) | CTP + 1,2-dioctadecanoyl-sn-glycerol 3-phosphate <-> PPi + H+ + CDP-1,2-dioctadecanoylglycerol | cytosol | 2.7.7.41 | 1423805_._4_._peg_._2226 | -
rxn08299_c: diacylglycerol kinase (n-C18:0) | ATP + 1,2-Diacyl-sn-glycerol dioctadecanoyl <-> ADP + 1,2-dioctadecanoyl-sn-glycerol 3-phosphate | cytosol | 2.7.1.107 | 1423805_._4_._peg_._2281 | -
rxn10206_c: anteisoheptadecanoyl-glycerol-3-phosphate O-acyltransferase | Glycerol-3-phosphate + fa12coa -> CoA + 1-anteisoheptadecanoyl-sn-glycerol 3-phosphate | cytosol | 2.3.1.15 | - | -
rxn10215_c: anteisoheptadecanoyl-1-acylglycerol-3-phosphate O-acyltransferase | fa12coa + 1-anteisoheptadecanoyl-sn-glycerol 3-phosphate -> CoA + H+ + 1,2-dianteisoheptadecanoyl-sn-glycerol 3-phosphate | cytosol | 2.3.1.51 | - | -
rxn10205_c: isoheptadecanoyl-glycerol-3-phosphate O-acyltransferase | Glycerol-3-phosphate + fa11coa -> CoA + 1-isoheptadecanoyl-sn-glycerol 3-phosphate | cytosol | 2.3.1.15 | - | -
rxn10214_c: isoheptadecanoyl-1-acylglycerol-3-phosphate O-acyltransferase | fa11coa + 1-isoheptadecanoyl-sn-glycerol 3-phosphate -> CoA + H+ + 1,2-diisoheptadecanoyl-sn-glycerol 3-phosphate | cytosol | 2.3.1.51 | - | -
rxn10253_c: isoheptadecanoyl-Diacylglycerol kinase | ATP + 1,2-Diisoheptadecanoyl-sn-glycerol <-> ADP + 1,2-diisoheptadecanoyl-sn-glycerol 3-phosphate | cytosol | 2.7.1.107 | 1423805_._4_._peg_._2281 | -
rxn10220_c: isoheptadecanoyl-phosphatidate cytidylyltransferase | CTP + 1,2-diisoheptadecanoyl-sn-glycerol 3-phosphate <-> PPi + H+ + CDP-1,2-diisoheptadecanoylglycerol | cytosol | 2.7.7.41 | 1423805_._4_._peg_._2226 | -
rxn10226_c: isoheptadecanoyl-CDPdiacylglycerol-serine O-phosphatidyltransferase | L-Serine + CDP-1,2-diisoheptadecanoylglycerol -> CMP + 2 H+ + Diisoheptadecanoylphosphatidylserine | cytosol | 2.7.8.8 | - | -
rxn10232_c: isoheptadecanoyl-phosphatidylserine decarboxylase | 2 H+ + Diisoheptadecanoylphosphatidylserine -> CO2 + Diisoheptadecanoylphosphatidylethanolamine | cytosol | 4.1.1.65 | - | -
rxn10227_c: anteisoheptadecanoyl-CDPdiacylglycerol-serine O-phosphatidyltransferase | L-Serine + CDP-1,2-dianteisoheptadecanoylglycerol -> CMP + 2 H+ + Dianteisoheptadecanoylphosphatidylserine | cytosol | 2.7.8.8 | - | -
rxn10233_c: anteisoheptadecanoyl-phosphatidylserine decarboxylase | 2 H+ + Dianteisoheptadecanoylphosphatidylserine -> CO2 + Dianteisoheptadecanoylphosphatidylethanolamine | cytosol | 4.1.1.65 | - | -
rxn08971_c: NADH dehydrogenase (menaquinone-8 & 0 protons) | NADH + H+ + Menaquinone 8 -> NAD + Menaquinol 8 | cytosol | 1.6.5.3 | 1423805_._4_._peg_._1333 | -
rxn08976_c: quinone reductase | NADH + H+ + 2-Demethylmenaquinone 8 -> NAD + 2-Demethylmenaquinol 8 | cytosol | 1.6.5.2, 1.6.5.3 | 1423805_._4_._peg_._1333 | -
rxn02703_c: ATP:sedoheptulose 1-phosphotransferase | ATP + Volemulose <-> ADP + Sedoheptulose 1-phosphate | cytosol | 2.7.1.3 | 1423805_._4_._peg_._249 | -
rxn08521_c: reduced-riboflavin:NAD+ oxidoreductase | NADH + 2 H+ + Riboflavin <-> NAD + Reduced riboflavin | cytosol | 1.5.1.30, 1.5.1.41 | 1423805_._4_._peg_._627 | -
rxn02113_c: 2-Acetolactate carboxy-lyase | H+ + ALCTT -> CO2 + ACTN | cytosol | 4.1.1.5 | 1423805_._4_._peg_._706 | -
rxn10060_c: NAD kinase (dTTP) | NAD + TTP <-> NADP + H+ + dTDP | cytosol | 2.7.1.23 | 1423805_._4_._peg_._2078 | -
rxn12638_c: methionyl aminopeptidase | H2O + gly-pro-L -> Glycine + L-Proline | cytosol | - | (1423805_._4_._peg_._1828 or 1423805_._4_._peg_._407) or 1423805_._4_._peg_._631 | -
rxn05248_c: FACOAL150(anteiso) | ATP + CoA + fa4 -> PPi + AMP + fa4coa | cytosol | 6.2.1.3 | 1423805_._4_._peg_._2492 | -
rxn08792_c: lactate oxidation | L-Lactate + Ubiquinone-8 -> Pyruvate + Ubiquinol-8 | cytosol | 1.1.2.3 | 1423805_._4_._peg_._2559 or 1423805_._4_._peg_._990 | -
rxn10256_c: isopentadecanoyl-Diacylglycerol kinase | ATP + 1,2-Diisopentadecanoyl-sn-glycerol <-> ADP + 1,2-diisopentadecanoyl-sn-glycerol 3-phosphate | cytosol | 2.7.1.107 | 1423805_._4_._peg_._2281 | -
rxn10223_c: isopentadecanoyl-phosphatidate cytidylyltransferase | CTP + 1,2-diisopentadecanoyl-sn-glycerol 3-phosphate <-> PPi + H+ + CDP-1,2-diisopentadecanoylglycerol | cytosol | 2.7.7.41 | 1423805_._4_._peg_._2226 | -
rxn03848_c: Biuret amidohydrolase | H2O + H+ + Biuret <-> CO2 + NH3 + Urea | cytosol | 3.5.1.84 | 1423805_._4_._peg_._1904 or 1423805_._4_._peg_._2022 | -
rxn08300_c: diacylglycerol kinase (n-C18:1) | ATP + 1,2-Diacyl-sn-glycerol dioctadec-11-enoyl <-> ADP + 1,2-dioctadec-11-enoyl-sn-glycerol 3-phosphate | cytosol | 2.7.1.107 | 1423805_._4_._peg_._2281 | -
rxn08312_c: CDP-diacylglycerol synthetase (n-C18:1) | CTP + 1,2-dioctadec-11-enoyl-sn-glycerol 3-phosphate <-> PPi + H+ + CDP-1,2-dioctadec-11-enoylglycerol | cytosol | 2.7.7.41 | 1423805_._4_._peg_._2226 | -
rxn08297_c: diacylglycerol kinase (n-C16:0) | ATP + 1,2-Diacyl-sn-glycerol dihexadecanoyl <-> ADP + 1,2-dihexadecanoyl-sn-glycerol 3-phosphate | cytosol | 2.7.1.107 | 1423805_._4_._peg_._2281 | -
rxn08309_c: CDP-diacylglycerol synthetase (n-C16:0) | CTP + 1,2-dihexadecanoyl-sn-glycerol 3-phosphate <-> PPi + H+ + CDP-1,2-dihexadecanoylglycerol | cytosol | 2.7.7.41 | 1423805_._4_._peg_._2226 | -
rxn03406_c: Undecaprenyl-diphospho-N-acetylmuramoyl-(N-acetylglucosamine)- | ATP + NH3 + Undecaprenyl-diphospho-N-acetylmuramoyl-(N-acetylglucosamine)-L-alanyl-D-glutamyl-L-lysyl-D-alanyl-D-alanine -> ADP + Phosphate + H+ + Undecaprenyl-diphospho-N-acetylmuramoyl-(N-acetylglucosamine)-L-alanyl-D-glutaminyl-L-lysyl-D-alanyl-D-alanine | cytosol | 6.3.1.2 | 1423805_._4_._peg_._639 | -
rxn09562_c: guanylate kinase (GMP:dATP) | H+ + dATP + GMP <-> GDP + dADP | cytosol | - | 1423805_._4_._peg_._618 | -
rxn03282_c: rxn03282 | NAD + 5beta-Cholestane-3alpha,7alpha,26-triol <-> NADH + H+ + 3alpha,7alpha-Dihydroxy-5beta-cholestan-26-al | cytosol | 1.1.1.1 | 1423805_._4_._peg_._1211 or 1423805_._4_._peg_._1711 or 1423805_._4_._peg_._1818 or 1423805_._4_._peg_._2414 or 1423805_._4_._peg_._2520 or 1423805_._4_._peg_._665 or 1423805_._4_._peg_._901 | -
rxn01259_c: Isomaltose 6-alpha-D-glucanohydrolase | H2O + Brachiose -> 2 D-Glucose | cytosol | 3.2.1.10 | 1423805_._4_._peg_._1134 or 1423805_._4_._peg_._1951 | -
rxn13784_c: RNA transcription | -> RNA transcription | cytosol | - | 1423805_._4_._peg_._1042 and 1423805_._4_._peg_._1072 and 1423805_._4_._peg_._1073 and 1423805_._4_._peg_._145 and 1423805_._4_._peg_._175 and 1423805_._4_._peg_._176 and 1423805_._4_._peg_._2232 and 1423805_._4_._peg_._2291 and 1423805_._4_._peg_._601 | -
rxn02584_c: N-Methylhexanamide amidohydrolase | H2O + N-Methylhexanamide <-> Methanamine + Hexanoate | cytosol | 3.5.1.39 | 1423805_._4_._peg_._70 | -
rxn02379_c: alpha-D-Hexose 1-phosphate 1,6-phosphomutase | alpha-D-Hexose 1-phosphate <-> alpha-D-Hexose 6-phosphate | cytosol | 5.4.2.2 | 1423805_._4_._peg_._2119 | -
rxn01133_c: Acetyl-CoA:maltose O-acetyltransferase | Acetyl-CoA + Maltose -> CoA + Acetyl-maltose | cytosol | 2.3.1.79 | 1423805_._4_._peg_._1838 or 1423805_._4_._peg_._281 or 1423805_._4_._peg_._414 | -
rxn12643_c: aminopeptidase | H2O + Ala-Leu -> L-Alanine + L-Leucine | cytosol | 3.4.13.18 | (1423805_._4_._peg_._1828 or 1423805_._4_._peg_._407) or 1423805_._4_._peg_._631 | -
rxn10294_c: isotetradecanoyl-lipoteichoic acid synthesis (n=24), linked, unsubstituted | 24 CDPglycerol + Diglucosyl-1,2 diisotetradecanoylglycerol <-> 24 CMP + 24 H+ + Isotetradecanoyllipoteichoic acid (n=24), linked, unsubstituted | cytosol | 2.7.8.12 | 1423805_._4_._peg_._2272 | -
rxn10321_c: isotetradecanoyl-lipoteichoic acid synthesis (n=24), unlinked, D-alanine substituted | 24 ATP + 24 D-Alanine + Isotetradecanoyllipoteichoic acid (n=24), linked, unsubstituted -> 24 PPi + 24 AMP + 48 H+ + Isotetradecanoyllipoteichoic acid (n=24), linked, D-alanine substituted | cytosol | - | 1423805_._4_._peg_._2247 | -
rxn10303_c: isotetradecanoyl-lipoteichoic acid synthesis (n=24), linked, glucose substituted | 24 UDP-glucose + Isotetradecanoyllipoteichoic acid (n=24), linked, unsubstituted <-> 24 UDP + Isotetradecanoyllipoteichoic acid (n=24), linked, glucose substituted | cytosol | 2.4.1.52 | 1423805_._4_._peg_._2075 | -
rxn02334_c: 3',5'-Cyclic-nucleotide 5'-nucleotidohydrolase | H2O + 3',5'-Cyclic nucleotide <-> Nucleoside 5'-phosphate | cytosol | 3.1.4.17 | 1423805_._4_._peg_._534 | -
rxn05872_c: Secondary_alcohol:NAD+ oxidoreductase | NAD + Secondary alcohol <-> NADH + H+ + Ketone | cytosol | 1.1.1.1 | 1423805_._4_._peg_._1211 or 1423805_._4_._peg_._1711 or 1423805_._4_._peg_._1818 or 1423805_._4_._peg_._2414 or 1423805_._4_._peg_._2520 or 1423805_._4_._peg_._665 or 1423805_._4_._peg_._901 | -
rxn05251_c: FACOAL170(anteiso) | ATP + CoA + fa12 -> PPi + AMP + fa12coa | cytosol | 6.2.1.3 | 1423805_._4_._peg_._2492 | -
rxn13782_c: Protein biosynthesis | -> Protein biosynthesis | cytosol | - | (1423805_._4_._peg_._1605 or 1423805_._4_._peg_._648) and 1423805_._4_._peg_._1007 and 1423805_._4_._peg_._1049 and 1423805_._4_._peg_._1051 and 1423805_._4_._peg_._1057 and 1423805_._4_._peg_._138 and 1423805_._4_._peg_._1387 and 1423805_._4_._peg_._139 and 1423805_._4_._peg_._1422 and 1423805_._4_._peg_._1423 and 1423805_._4_._peg_._1424 and 1423805_._4_._peg_._144 and 1423805_._4_._peg_._146 and 1423805_._4_._peg_._147 and 1423805_._4_._peg_._151 and 1423805_._4_._peg_._152 and 1423805_._4_._peg_._153 and 1423805_._4_._peg_._154 and 1423805_._4_._peg_._155 and 1423805_._4_._peg_._156 and 1423805_._4_._peg_._157 and 1423805_._4_._peg_._158 and 1423805_._4_._peg_._159 and 1423805_._4_._peg_._160 and 1423805_._4_._peg_._1600 and 1423805_._4_._peg_._1601 and 1423805_._4_._peg_._161 and 1423805_._4_._peg_._1610 and 1423805_._4_._peg_._1612 and 1423805_._4_._peg_._162 and 1423805_._4_._peg_._163 and 1423805_._4_._peg_._164 and 1423805_._4_._peg_._165 and 1423805_._4_._peg_._166 and 1423805_._4_._peg_._167 and 1423805_._4_._peg_._168 and 1423805_._4_._peg_._169 and 1423805_._4_._peg_._170 and 1423805_._4_._peg_._172 and 1423805_._4_._peg_._173 and 1423805_._4_._peg_._1738 and 1423805_._4_._peg_._182 and 1423805_._4_._peg_._1873 and 1423805_._4_._peg_._1880 and 1423805_._4_._peg_._1915 and 1423805_._4_._peg_._2003 and 1423805_._4_._peg_._2004 and 1423805_._4_._peg_._2052 and 1423805_._4_._peg_._2098 and 1423805_._4_._peg_._2220 and 1423805_._4_._peg_._2265 and 1423805_._4_._peg_._2266 and 1423805_._4_._peg_._2275 and 1423805_._4_._peg_._2284 and 1423805_._4_._peg_._2285 and 1423805_._4_._peg_._58 and 1423805_._4_._peg_._585 and 1423805_._4_._peg_._589 and 1423805_._4_._peg_._607 and 1423805_._4_._peg_._614 and 1423805_._4_._peg_._632 and 1423805_._4_._peg_._634 and 1423805_._4_._peg_._655 and 1423805_._4_._peg_._656 and 1423805_._4_._peg_._678 and 1423805_._4_._peg_._679 and 1423805_._4_._peg_._681 and 1423805_._4_._peg_._703 and 1423805_._4_._peg_._85 and 1423805_._4_._peg_._91 and 1423805_._4_._peg_._966 and 1423805_._4_._peg_._997 | -